De Novo Triacylglycerol Biosynthesis TG(14:1(9Z)/18:1(11Z)/20:2(11Z,14Z)) (SMP0032535, PW033435)

Organism: Homo sapiens
Category: Metabolic

Reactions
1. NADH + Dihydroxyacetone phosphate + Hydrogen Ion => NAD + Glycerol 3-phosphate; catalysed by Glycerol-3-phosphate dehydrogenase [NAD(+)], cytoplasmic (GPD1)
2. Myristoleoyl-CoA + Glycerol 3-phosphate => Coenzyme A + LPA(14:1(9Z)/0:0); catalysed by Glycerol-3-phosphate acyltransferase 1, mitochondrial (GPAM)
3. LPA(14:1(9Z)/0:0) + cis-Vaccenoyl-CoA => Coenzyme A + PA(14:1(9Z)/18:1(11Z)); catalysed by 1-acyl-sn-glycerol-3-phosphate acyltransferase alpha (AGPAT1)
4. Water + PA(14:1(9Z)/18:1(11Z)) => DG(14:1(9Z)/18:1(11Z)/0:0) + Phosphate; catalysed by Phosphatidate phosphatase LPIN1 (LPIN1)
5. DG(14:1(9Z)/18:1(11Z)/0:0) + Eicosadienoyl-CoA => Coenzyme A + TG(14:1(9Z)/18:1(11Z)/20:2(11Z,14Z)); catalysed by Diacylglycerol O-acyltransferase 1 (DGAT1)

Linked pathways
Glycolysis via Dihydroxyacetone phosphate

Proteins
Glycerol-3-phosphate acyltransferase 1, mitochondrial (GPAM, Q9HCL2); Glycerol-3-phosphate dehydrogenase [NAD(+)], cytoplasmic (GPD1, P21695); 1-acyl-sn-glycerol-3-phosphate acyltransferase alpha (AGPAT1, Q99943); Diacylglycerol O-acyltransferase 1 (DGAT1, O75907); Phosphatidate phosphatase LPIN1 (LPIN1, Q14693)

Metabolites
Coenzyme A; DG(14:1(9Z)/18:1(11Z)/0:0); Dihydroxyacetone phosphate; Eicosadienoyl-CoA; Glycerol 3-phosphate; Hydrogen Ion; LPA(14:1(9Z)/0:0); Myristoleoyl-CoA; NAD; NADH; PA(14:1(9Z)/18:1(11Z)); Phosphate; TG(14:1(9Z)/18:1(11Z)/20:2(11Z,14Z)); Water; cis-Vaccenoyl-CoA

Description
A triglyceride (TG, triacylglycerol, TAG, or triacylglyceride) is an ester derived from glycerol and three fatty acids. Triglycerides are the main constituents of body fat in humans and other animals, as well as vegetable fat. They are also present in the blood to enable the bidirectional transference of adipose fat and blood glucose from the liver, and are a major component of human skin oils. (Wikipedia) De novo biosynthesis of triglycerides is also known as the phosphatidic acid pathway, and it is mainly associated with the liver and adipose tissue. All membrane-localized enzymes are coloured dark green in the image. First, dihydroxyacetone phosphate (or glycerone phosphate) from glycolysis is used by the cytosolic enzyme glycerol-3-phosphate dehydrogenase [NAD(+)] to synthesize sn-glycerol 3-phosphate. Second, the mitochondrial outer membrane enzyme glycerol-3-phosphate acyltransferase esterifies an acyl-group to the sn-1 position of sn-glycerol 3-phosphate to form 1-acyl-sn-glycerol 3-phosphate (lysophosphatidic acid or LPA). The next three steps are localized to the endoplasmic reticulum membrane. The enzyme 1-acyl-sn-glycerol-3-phosphate acyltransferase converts LPA into phosphatidic acid (1,2-diacyl-sn-glycerol 3-phosphate) by esterifying an acyl-group to the sn-2 position of the glycerol backbone. Next, magnesium-dependent phosphatidate phosphatase catalyzes the conversion of phosphatidic acid into diacylglycerol. Last, the enzyme diacylglycerol O-acyltransferase synthesizes triacylglycerol from diacylglycerol and a fatty acyl-CoA.

References
PMID 18238778, PMID 21873652, PMID 16214399, PMID 8944226, PMID 24549054, PMID 7772607, PMID 14702039, PMID 17974005